One subsystem of SRR9275469.asm1 (Gibbons-Lab/2021_microbiome_course_data), a genome-scale metabolic model of an organism or community that the file does not name: 18 reactions and 21 genes.
The model file names no subsystems; reactions are grouped by the subsystem or pathway that their identifiers have in BiGG, VMH, KEGG or MetaCyc, so a group may be only a fragment of its pathway.

- 2-Amino-4-hydroxy-6-(erythro-1,2,3-trihydroxypropyl)dihydropteridine triphosphate + 3 H2O => Dihydroneopterin + 2 H+ + 3 Phosphate in the cytosol. Alkaline phosphatase  Dihydroneopterin (EC 3.1.3.1), encoded by k141_33_6 or k141_37_27 or k141_60_51. KEGG R04620; MetaNetX MNXR139295.
- Folate + Nicotinamide adenine dinucleotide phosphate - reduced + H+ => 7,8-Dihydrofolate + Nicotinamide adenine dinucleotide phosphate in the cytosol. Folate reductase (EC 1.5.1.3), encoded by k141_143_142. Rhea 31103, 31104; KEGG R02236; MetaNetX MNXR97400.
- 5-Formiminotetrahydrofolate + 2 H+ => 5,10-Methenyltetrahydrofolate + Ammonium in the cytosol. Formimidoyltransferase cyclodeaminase reversible (EC 4.3.1.4), encoded by k141_35_64 or k141_35_66. Rhea 22736, 22737; KEGG R02302; MetaNetX MNXR99667.
- H2O + 5,10-Methenyltetrahydrofolate <=> 10-Formyltetrahydrofolate + H+ in the cytosol. Methenyltetrahydrofolate cyclohydrolase (EC 1.5.1.15, 3.5.4.9), encoded by k141_161_3 or k141_35_66 or k141_75_17. Rhea 23700, 23701; KEGG R01655; MetaNetX MNXR101748.
- 10-Formyltetrahydrofolate + H2O => Formate + H+ + 5,6,7,8-Tetrahydrofolate in the cytosol. Formyltetrahydrofolate deformylase (EC 3.5.1.10), encoded by k141_103_35. Rhea 19833, 19834; KEGG R00944; MetaNetX MNXR99669.
- ATP + Formate + 5,6,7,8-Tetrahydrofolate => 10-Formyltetrahydrofolate + ADP + Phosphate in the cytosol. Formate-tetrahydrofolate ligase (EC 6.3.4.3), encoded by k141_161_3 or k141_75_17. Rhea 20221, 20222; KEGG R00943; MetaNetX MNXR99672.
- Glycine + Nicotinamide adenine dinucleotide + 5,6,7,8-Tetrahydrofolate => CO2 + 5,10-Methylenetetrahydrofolate + Nicotinamide adenine dinucleotide - reduced + Ammonium in the cytosol. Glycine Cleavage System (EC 1.4.4.2, 1.8.1.4, 2.1.2.10), encoded by k141_99_20 or (k141_104_156 and k141_52_33 and k141_70_32 and k141_99_20). Rhea 27758, 27759; KEGG R01221; MetaNetX MNXR100330.
- 5,10-Methylenetetrahydrofolate + Nicotinamide adenine dinucleotide phosphate <=> 5,10-Methenyltetrahydrofolate + Nicotinamide adenine dinucleotide phosphate - reduced in the cytosol. Methylenetetrahydrofolate dehydrogenase (NADP) (EC 1.5.1.5), encoded by k141_161_3 or k141_75_17. Rhea 22812, 22813; KEGG R01220; MetaNetX MNXR101749.
- H2O + 5,10-Methenyltetrahydrofolate => 10-Formyltetrahydrofolate + H+ in the cytosol. Methenyltetrahydrofolate cyclohydrolase (EC 1.5.1.15, 3.5.4.9), encoded by k141_161_3. Rhea 23700, 23701; KEGG R01655; MetaNetX MNXR101748.
- H2O + 5,10-Methenyltetrahydrofolate => 5-Formyltetrahydrofolate + H+ in the cytosol. Tetrahydrofolate aminomethyltransferase (EC 2.1.2.10), encoded by k141_75_16. Rhea 34767, 34768; KEGG R02300; MetaNetX MNXR99614.
- 5-Formyltetrahydrofolate + H+ => H2O + 5,10-Methenyltetrahydrofolate in the cytosol. Aminomethyltransferase (EC 2.1.2.10), encoded by k141_104_156. Rhea 34767, 34768; KEGG R02300; MetaNetX MNXR99614.
- 5-Formyltetrahydrofolate + ATP => ADP + 5,10-Methenyltetrahydrofolate + Phosphate in the cytosol. 5 formethyltetrahydrofolate cyclo ligase (EC 6.3.3.2), encoded by k141_65_24. Rhea 10488, 10489; KEGG R02301; MetaNetX MNXR99668.
- 5-Formyltetrahydrofolate + L-Glutamate => N-Formyl-L-glutamate + 5,6,7,8-Tetrahydrofolate in the cytosol. 5-Formyltetrahydrofolate (EC 2.1.2.5), encoded by k141_35_64. Rhea 23240, 23241; KEGG R03189; MetaNetX MNXR100282.
- 5,10-Methylenetetrahydrofolate + Nicotinamide adenine dinucleotide => 5,10-Methenyltetrahydrofolate + Nicotinamide adenine dinucleotide - reduced in the cytosol. Methylenetetrahydrofolate dehydrogenase  NAD (EC 1.5.1.15), encoded by k141_104_61 or k141_161_3. Rhea 22892, 22893; KEGG R01218; MetaNetX MNXR101750.
- 2 H+ + 5,10-Methylenetetrahydrofolate + Nicotinamide adenine dinucleotide - reduced => 5-Methyltetrahydrofolate + Nicotinamide adenine dinucleotide in the cytosol. 5,10-methylenetetrahydrofolate reductase (NADH) (EC 1.5.1.20), encoded by k141_142_83. Rhea 19821, 19822; KEGG R07168; MetaNetX MNXR101751.
- 2 H+ + 5,10-Methylenetetrahydrofolate + Nicotinamide adenine dinucleotide phosphate - reduced => 5-Methyltetrahydrofolate + Nicotinamide adenine dinucleotide phosphate in the cytosol. 5 10 methylenetetrahydrofolatereductase  NADPH (EC 1.5.1.20), encoded by k141_142_83 or k141_60_8. Rhea 19817, 19818; KEGG R01224; MetaNetX MNXR101752.
- 2 Amino 4 hydroxy 6 hydroxymethyl 7 8 dihydropteridine + ATP => 2 Amino 4 hydroxy 6 hydroxymethyl 7 8 dihydropteridine diphosphate + AMP + H+ in the cytosol. 2-amino-4-hydroxy-6-hydroxymethyldihydropteridine diphosphokinase, encoded by k141_37_46 or k141_70_14. MetaNetX MNXR138523.
- 2 Amino 4 hydroxy 6 hydroxymethyl 7 8 dihydropteridine diphosphate + 4-Aminobenzoate => Dihydropteroate + Diphosphate in the cytosol. Dihydropteroate synthase (EC 2.5.1.15), encoded by k141_33_17. MetaNetX MNXR143108.

Subsystem: Folate Metabolism